KBase model GCF_000224085.1: Phenylalanine, tyrosine and tryptophan biosynthesis
Organism: Allomuricauda ruestringensis DSM 13258
19 reactions and 18 genes.
The model file names no subsystems; reactions are grouped by the subsystem or pathway that their identifiers have in BiGG, VMH, KEGG or MetaCyc, so a group may be only a fragment of its pathway.

1. ATP:shikimate 3-phosphotransferase (rxn01739_c0), EC 2.7.1.71
   ATP + Shikimate <-> ADP + H+ + 3-phosphoshikimate  (cytosol)
   Genes: MURRU_RS11050

2. Phosphoenolpyruvate:3-phosphoshikimate 5-O-(1-carboxyvinyl)-transferase (rxn02476_c0), EC 2.5.1.19
   Phosphoenolpyruvate + 3-phosphoshikimate <-> Phosphate + 5-O--1-Carboxyvinyl-3-phosphoshikimate  (cytosol)
   Genes: MURRU_RS09800

3. 5-O-(1-Carboxyvinyl)-3-phosphoshikimate phosphate-lyase (chorismate-forming) (rxn01255_c0), EC 4.2.3.5
   5-O--1-Carboxyvinyl-3-phosphoshikimate -> Phosphate + Chorismate  (cytosol)
   Genes: MURRU_RS15710

4. Chorismate pyruvate-lyase (amino-accepting) (rxn00727_c0), EC 4.1.3.27
   L-Glutamine + Chorismate -> Pyruvate + L-Glutamate + H+ + Anthranilate  (cytosol)
   Genes: MURRU_RS10560 and MURRU_RS10555

5. N-(5-Phospho-D-ribosyl)anthranilate:pyrophosphate phosphoribosyl-transferase (rxn00791_c0), EC 2.4.2.18
   Anthranilate + PRPP -> PPi + H+ + N-5-phosphoribosyl-anthranilate  (cytosol)
   Genes: MURRU_RS10550

6. N-(5-Phospho-beta-D-ribosyl)anthranilate ketol-isomerase (rxn02508_c0), EC 5.3.1.24
   N-5-phosphoribosyl-anthranilate <-> 1-(2-carboxyphenylamino)-1-deoxyribulose 5-phosphate  (cytosol)
   Genes: MURRU_RS10540

7. 1-(2-Carboxyphenylamino)-1-deoxy-D-ribulose-5-phosphate carboxy-lyase(cyclizing) (rxn02507_c0), EC 4.1.1.48
   H+ + 1-(2-carboxyphenylamino)-1-deoxyribulose 5-phosphate -> H2O + CO2 + Indoleglycerol phosphate  (cytosol)
   Genes: MURRU_RS10545

8. (1S,2R)-1-C-(indol-3-yl)glycerol 3-phosphate D-glyceraldehyde-3-phosphate-lyase (rxn01682_c0), EC 4.1.2.8, 4.2.1.20
   Indoleglycerol phosphate <-> Glyceraldehyde3-phosphate + indol  (cytosol)
   Genes: MURRU_RS10530 and MURRU_RS10535

9. L-serine hydro-lyase (adding indole; L-tryptophan-forming) (rxn00474_c0), EC 4.2.1.122, 4.2.1.20
   L-Serine + indol -> H2O + L-Tryptophan  (cytosol)
   Genes: MURRU_RS10530 and MURRU_RS10535

10. chorismate pyruvate-lyase (amino-accepting; anthranilate-forming) (rxn00726_c0), EC 4.1.3.27
   NH3 + Chorismate -> H2O + Pyruvate + H+ + Anthranilate  (cytosol)
   Genes: MURRU_RS10560 and MURRU_RS10555

11. Chorismate pyruvatemutase (rxn01256_c0), EC 5.4.99.5
   Chorismate -> Prephenate  (cytosol)

12. Prephenate:NAD+ oxidoreductase(decarboxylating) (rxn01268_c0), EC 1.3.1.12
   NAD + Prephenate -> NADH + CO2 + p-hydroxyphenylpyruvate  (cytosol)
   Genes: MURRU_RS09745

13. Prephenate:NADP+ oxidoreductase(decarboxylating) (rxn01269_c0), EC 1.3.1.13
   NADP + Prephenate -> NADPH + CO2 + p-hydroxyphenylpyruvate  (cytosol)
   Genes: MURRU_RS09745

14. prephenate hydro-lyase (decarboxylating; phenylpyruvate-forming) (rxn01000_c0), EC 4.2.1.51, 4.2.1.91
   H+ + Prephenate -> H2O + CO2 + Phenylpyruvate  (cytosol)
   Genes: MURRU_RS09735

15. L-arogenate:2-oxoglutarate aminotransferase (rxn01270_c0), EC 2.6.1.57, 2.6.1.78
   Oxaloacetate + Pretyrosine <-> L-Aspartate + Prephenate  (cytosol)
   Genes: MURRU_RS09740

16. Shikimate:NADP+ 3-oxidoreductase (rxn01740_c0), EC 1.1.1.25, 1.1.1.282
   NADP + Shikimate <-> NADPH + H+ + 3-Dehydroshikimate  (cytosol)
   Genes: MURRU_RS01430

17. Phosphoenolpyruvate:D-erythrose-4-phosphate C-(1-carboxyvinyl)transferase (phosphate hydrolysing, 2-carboxy-2-oxoethyl-forming) (rxn01332_c0), EC 2.5.1.54, 4.1.2.15
   H2O + Phosphoenolpyruvate + D-Erythrose4-phosphate -> Phosphate + DAHP  (cytosol)
   Genes: MURRU_RS09750

18. 2-Dehydro-3-deoxy-D-arabino-heptonate 7-phosphate phosphate-lyase (cyclyzing) (rxn02212_c0), EC 4.2.3.4
   DAHP -> Phosphate + 5-Dehydroquinate  (cytosol)
   Genes: MURRU_RS12035 and MURRU_RS15305

19. 3-Dehydroquinate hydro-lyase (rxn02213_c0), EC 4.2.1.10
   5-Dehydroquinate -> H2O + 3-Dehydroshikimate  (cytosol)
   Genes: MURRU_RS11860

Genes: MURRU_RS10530, MURRU_RS10535, MURRU_RS11050, MURRU_RS09745, MURRU_RS12035, MURRU_RS15305, MURRU_RS10560, MURRU_RS10555, MURRU_RS01430, MURRU_RS09735, MURRU_RS15710, MURRU_RS09740, MURRU_RS10540, MURRU_RS10550, MURRU_RS09800, MURRU_RS11860, MURRU_RS09750, MURRU_RS10545